Generated by homology with MetaCyc database (JunGeng/Microbiota-D3): spermidine biosynthesis II
Organism: Bacteroides xylanisolvens
4 reactions and 5 genes.

- ATP + L-aspartate → ADP + L-aspartyl-4-phosphate in the system. aspartate kinase;aspartokinase (EC 2.7.2.4), encoded by WP_004304027.1 or WP_004315263.1.
- L-aspartate 4-semialdehyde + NADP+ + phosphate ⇌ L-aspartyl-4-phosphate + NADPH + H+ in the system. aspartate semialdehyde dehydrogenase;aspartate-beta-semialdehyde dehydrogenase;aspartate-semialdehyde dehydrogenase (EC 1.2.1.11), encoded by WP_004299708.1.
- L-aspartate 4-semialdehyde + NADPH + H+ + putrescine → carboxyspermidine + NADP+ + H2O in the system. carboxyspermidine dehydrogenase (EC 1.5.1.43), encoded by WP_087318555.1.
- carboxyspermidine + H+ → CO2 + spermidine in the system. carboxyspermidine decarboxylase, encoded by WP_120145118.1. PMID 20534592.

Genes: WP_004304027.1, WP_004315263.1, WP_004299708.1, WP_087318555.1, WP_120145118.1